One subsystem of AGORA2 Burkholderia cenocepacia HI2424, a genome-scale metabolic model of Burkholderia cenocepacia HI2424, version 2.01: 75 reactions and 79 genes.

reaction | equation | compartment | EC | gene rule | PMID
2,3-Cyclic UMP 3-nucleotidohydrolase | 2,3-cyclic UMP(1-) + Water → 3-UMP(2-) + proton | cytosol | 3.1.4.16 | BCEN2424_RS14505 | -
2,3-Cyclic CMP 3-nucleotidohydrolase | 2,3-Cyclic CMP + Water → 3-cmp + proton | cytosol | 3.1.4.16 | BCEN2424_RS14505 | -
2,3-Cyclic AMP 3-nucleotidohydrolase | 2,3-Cyclic AMP + Water → 3-AMP(2-) + proton | cytosol | 3.1.4.16 | BCEN2424_RS14505 | -
2,3-Cyclic GMP 3-nucleotidohydrolase | 2,3-Cyclic GMP + Water → 3-GMP + proton | cytosol | 3.1.4.16 | BCEN2424_RS14505 | -
Adenylate Kinase | AMP + ATP ⇌ 2 ADP | cytosol | 2.7.4.3 | 331272.8.2600_17.peg | -
Adentylate Kinase (GTP) | AMP + GTP ⇌ ADP + GDP | cytosol | 2.7.4.10, 2.7.4.4 | 331272.8.2600_17.peg | -
Adenylate Cyclase | ATP → 3,5-cyclic AMP(1-) + Diphosphate | cytosol | 4.6.1.1 | (WP_011549010.1 or WP_011546533.1 or BCEN2424_RS00400 or WP_011546816.1 or BCEN2424_RS02625) or (WP_011549010.1 or BCEN2424_RS00400 or WP_011546533.1 or WP_011546816.1 or BCEN2424_RS02625) or WP_011694781.1 | -
3, 5-Cyclic-Nucleotide Phosphodiesterase | 3,5-cyclic AMP(1-) + Water → AMP + proton | cytosol | 3.1.4.17, 3.1.4.53 | BCEN2424_RS29280 or BCEN2424_RS06120 | -
Adenosine Kinase | Adenosine + ATP → ADP + AMP + proton | cytosol | 2.7.1.20, 2.7.1.74 | BCEN2424_RS02865 or WP_011544511.1 | -
ADPribose Diphosphatase | ADPribose + Water → AMP + 2 proton + alpha-D-Ribose 5-phosphate | cytosol | 3.6.1.13 | WP_006476111.1 or WP_011549567.1 or WP_011545194.1 or BCEN2424_RS09825 or BCEN2424_RS07725 or WP_006478277.1 or BCEN2424_RS24160 or WP_011547265.1 or BCEN2424_RS11165 | -
Adenosine Monophosphate Deaminase | AMP + Water + proton → IMP + Ammonium | cytosol | 3.5.4.17, 3.5.4.6 | WP_011544610.1 | -
Adenylosuccinate Synthase | L-aspartate + GTP + IMP → N6-(1,2-Dicarboxyethyl)-AMP + GDP + 2 proton + hydrogenphosphate | cytosol | 6.3.4.4 | 331272.8.1822.peg or 331272.8.6345.peg | -
IMP Dehydrogenase | Water + IMP + Nicotinamide adenine dinucleotide → proton + Nicotinamide adenine dinucleotide - reduced + Xanthosine 5-phosphate | cytosol | 1.1.1.205 | 331272.8.2020_19.peg | -
GMP Synthase | ATP + L-glutamine + Water + Xanthosine 5-phosphate → AMP + L-glutamate + GMP + 2 proton + Diphosphate | cytosol | 6.3.5.2 | 331272.8.2022_17.peg | -
Guanylate Kinase (GMP:ATP) | ATP + GMP ⇌ ADP + GDP | cytosol | 2.7.4.8 | (WP_011544849.1 or BCEN2424_RS04945) or (WP_011544849.1 or BCEN2424_RS04945) | -
guanylate kinase (GMPdATP) | dATP + GMP ⇌ dADP + GDP | cytosol | 2.7.4.8 | BCEN2424_RS04945 or WP_011544849.1 | -
adenylate kinase (dATP) | AMP + dATP ⇌ ADP + dADP | cytosol | - | 331272.8.2600_17.peg | -
Nucleoside-Diphosphate Kinase (ATP:dADP) | ATP + dADP ⇌ ADP + dATP | cytosol | 2.7.4.6 | BCEN2424_RS08980 or ndk [WP_006478674.1] | -
ATP:AMP Phosphotransferase Ec:2.7.4.11 | ATP + dAMP(2-) ⇌ ADP + dADP | cytosol | 2.7.4.11 | adk [WP_006482212.1] or BCEN2424_RS12745 | -
AMP nucleosidase | AMP + Water → Adenine + alpha-D-Ribose 5-phosphate | cytosol | 3.2.2.4 | BCEN2424_RS19175 or WP_011548157.1 | -
Purine-Nucleoside Phosphorylase (Adenosine) | Adenosine + hydrogenphosphate ⇌ Adenine + alpha-D-Ribose 1-phosphate | cytosol | 2.4.2.1 | (BCEN2424_RS22210 or BCEN2424_RS30625 or BCEN2424_RS31260 or BCEN2424_RS15735 or BCEN2424_RS24935 or BCEN2424_RS26535) or (WP_006478947.1 or WP_011545695.1 or WP_006480691.1) | -
Purine-Nucleoside Phosphorylase (Xanthosine) | hydrogenphosphate + xanthosine ⇌ alpha-D-Ribose 1-phosphate + Xanthine | cytosol | 2.4.2.-, 2.4.2.1 | (BCEN2424_RS26535 or BCEN2424_RS30625 or BCEN2424_RS22210 or BCEN2424_RS24935 or BCEN2424_RS31260 or BCEN2424_RS15735) or BCEN2424_RS24155 or (WP_011545695.1 or WP_006478947.1 or WP_006480691.1) | -
Ap4A hydrolase | P(1),P(4)-bis(5-adenosyl) tetraphosphate(4-) + Water → 2 ADP + 2 proton | cytosol | 3.6.1.41 | BCEN2424_RS04300 | -
3, 5-Bisphosphate Nucleotidase | Water + adenosine 3,5-bismonophosphate(4-) → AMP + hydrogenphosphate | cytosol | 3.1.3.7, 3.1.3.97 | - | -
3,5-Cyclic-nucleotide 5-nucleotidohydrolase | 3,5-Cyclic nucleotide + Water ⇌ Nucleoside 5-phosphate | cytosol | - | BCEN2424_RS29280 or BCEN2424_RS06120 | -
Cytidylate Kinase (CMP) | ATP + CMP ⇌ ADP + CDP | cytosol | 2.7.4.14, 2.7.4.25 | BCEN2424_RS05195 or WP_006476573.1 | -
adenylate kinase (CTP) | AMP + CTP ⇌ ADP + CDP | cytosol | - | 331272.8.2600_17.peg | -
Nucleoside-Diphosphate Kinase (ATP:CDP) | ATP + CDP ⇌ ADP + CTP | cytosol | 2.7.4.6 | BCEN2424_RS08980 or ndk [WP_006478674.1] | -
dCTP deaminase | CTP + Water + proton → Ammonium + UTP | cytosol | 3.5.4.13 | dcd [WP_006398615.1] or BCEN2424_RS12165 | -
CTP Synthase (NH3) | ATP + Ammonium + UTP → ADP + CTP + 2 proton + hydrogenphosphate | cytosol | 6.3.4.2 | BCEN2424_RS10505 or (WP_006479599.1 or BCEN2424_RS18435) | -
Nucleoside-Diphosphate Kinase (ATP:UDP) | ATP + UDP ⇌ ADP + UTP | cytosol | 2.7.4.6 | 331272.8.1837_16.peg | -
Uridine triphosphate:AMP phosphotransferase | AMP + UTP ⇌ ADP + UDP | cytosol | 2.7.4.10 | 331272.8.2600_17.peg | -
Ribonucleoside-Diphosphate Reductase (CDP) | CDP + Reduced thioredoxin → dCDP + Water + Oxidized thioredoxin | cytosol | 1.17.4.1 | BCEN2424_RS02970 or BCEN2424_RS02965 | -
adenylate kinase (dCTP) | AMP + dCTP ⇌ ADP + dCDP | cytosol | - | 331272.8.2600_17.peg | -
Cytidylate Kinase (dCMP) | ATP + dCMP ⇌ ADP + dCDP | cytosol | 2.7.4.13, 2.7.4.14, 2.7.4.25 | BCEN2424_RS05195 or WP_006476573.1 | -
Nucleoside-Diphosphate Kinase (ATP:dCDP) | ATP + dCDP ⇌ ADP + dCTP | cytosol | 2.7.4.6 | BCEN2424_RS08980 or ndk [WP_006478674.1] | -
dCTP deaminase | dCTP + Water + proton → dUTP + Ammonium | cytosol | 3.5.4.13 | dcd [WP_006398615.1] or BCEN2424_RS12165 | -
adenylate kinase (dUTP) | AMP + dUTP ⇌ ADP + dUDP | cytosol | - | 331272.8.2600_17.peg | -
Nucleoside-Diphosphate Kinase (ATP:dUDP) | ATP + dUDP ⇌ ADP + dUTP | cytosol | 2.7.4.6 | BCEN2424_RS08980 or ndk [WP_006478674.1] | -
ATP:dUMP Phosphotransferase | ATP + dUMP ⇌ ADP + dUDP | cytosol | 3.2.1.18 | BCEN2424_RS04945 or WP_011544849.1 | -
Deoxyadenosine Deaminase | 2-deoxyadenosine + Water + proton → Deoxyinosine + Ammonium | cytosol | 3.5.4.4 | WP_011546933.1 or BCEN2424_RS25980 or WP_006476603.1 or BCEN2424_RS05060 | -
Deoxyadenosine Kinase | ATP + 2-deoxyadenosine → ADP + dAMP(2-) + proton | cytosol | 2.7.1.145, 2.7.1.74, 2.7.1.76 | BCEN2424_RS03745 and (BCEN2424_RS03745 or WP_011544643.1) | -
Deoxyuridine Kinase (ATP:Deoxyuridine) | ATP + Deoxyuridine → ADP + dUMP + proton | cytosol | 2.7.1.145, 2.7.1.21 | WP_011544668.1 | -
Thymidylate Synthase | dUMP + 5,10-Methylenetetrahydrofolate → 7,8-Dihydrofolate + dTMP | cytosol | 2.1.1.45 | 331272.8.1088_20.peg | -
DTMP Kinase | ATP + dTMP → ADP + dTDP | cytosol | 2.7.4.12, 2.7.4.13, 2.7.4.9 | WP_011549634.1 or BCEN2424_RS09370 | -
adenylate kinase (dTTP) | AMP + dTTP ⇌ ADP + dTDP | cytosol | - | 331272.8.2600_17.peg | -
Nucleoside-Diphosphate Kinase (ATP:dTDP) | ATP + dTDP ⇌ ADP + dTTP | cytosol | 2.7.4.6 | BCEN2424_RS08980 or ndk [WP_006478674.1] | -
Deoxyuridine Phosphorylase | Deoxyuridine + hydrogenphosphate ⇌ 2-Deoxy-D-ribose 1-phosphate + uracil | cytosol | 2.4.2.1, 2.4.2.2, 2.4.2.3, 2.4.2.4 | (BCEN2424_RS30625 or BCEN2424_RS22210 or BCEN2424_RS15735 or BCEN2424_RS31260 or BCEN2424_RS24935 or BCEN2424_RS26535) or (WP_006480691.1 or WP_006478947.1 or WP_011545695.1) | -
Guanosine ribohydrolase | Guanosine + Water → Guanine + D-ribose | cytosol | 3.2.2.1 | WP_011546930.1 or BCEN2424_RS25995 | -
GTP 8,9-hydrolase (phosphate-forming) | GTP + 3 Water ⇌ 2-Amino-5-formylamino-6-(5-phosphoribosylamino)pyrimidin-4(3H)-one + proton + 2 hydrogenphosphate | cytosol | - | WP_011549585.1 | -
Guanylate Cyclase | GTP → 3,5-cyclic GMP(1-) + Diphosphate | cytosol | 4.6.1.1, 4.6.1.2 | WP_011694781.1 | -
3, 5-Cyclic-Nucleotide Phosphodiesterase | 3,5-cyclic GMP(1-) + Water → GMP + proton | cytosol | 3.1.4.17, 3.1.4.35 | BCEN2424_RS06120 or BCEN2424_RS29280 | -
Inosine hydrolase | Water + Inosine → Hypoxanthine + D-ribose | cytosol | 3.2.2.8 | BCEN2424_RS25995 or WP_011546930.1 | -
hypoxanthine dehydrogenase | Water + Hypoxanthine + Nicotinamide adenine dinucleotide → proton + Nicotinamide adenine dinucleotide - reduced + Xanthine | cytosol | 1.17.1.4 | BCEN2424_RS14760 or BCEN2424_RS04120 or BCEN2424_RS04115 or BCEN2424_RS04115 | -
Nucleoside-Diphosphate Kinase (ATP:GDP) | ATP + GDP ⇌ ADP + GTP | cytosol | 2.7.4.6 | BCEN2424_RS08980 or ndk [WP_006478674.1] | -
Nucleoside-Diphosphate Kinase (ATP:DIDP) | ATP + dIDP ⇌ ADP + dITP(4-) | cytosol | 2.7.4.6 | ndk [WP_006478674.1] | -
ATP:nucleoside-phosphate phosphotransferase | ATP + Nucleoside phosphate ⇌ ADP + Nucleoside diphosphate | cytosol | - | BCEN2424_RS04945 or WP_011544849.1 | -
guanosine-3,5-bis(diphosphate) 3-diphosphatase | Water + Guanosine 3,5-bis(diphosphate) → GDP + Diphosphate | cytosol | 3.1.7.2 | BCEN2424_RS04955 or WP_006476619.1 | -
Ribonucleoside-Diphosphate Reductase (ADP) | ADP + Reduced thioredoxin → dADP + Water + Oxidized thioredoxin | cytosol | 1.17.4.1 | BCEN2424_RS02970 or BCEN2424_RS02965 | -
Ribonucleoside-Diphosphate Reductase (GDP) | GDP + Reduced thioredoxin → dGDP + Water + Oxidized thioredoxin | cytosol | 1.17.4.1 | BCEN2424_RS02970 or BCEN2424_RS02965 | -
adenylate kinase (dGTP) | AMP + dGTP ⇌ ADP + dGDP | cytosol | - | 331272.8.2600_17.peg | -
Deoxyguanylate Kinase (dGMP:ATP) | ATP + dGMP ⇌ ADP + dGDP | cytosol | 2.7.4.12, 2.7.4.13, 2.7.4.8 | (BCEN2424_RS04945 or WP_011544849.1) or (WP_011544849.1 or BCEN2424_RS04945) | -
Nucleoside-Diphosphate Kinase (ATP:dGDP) | ATP + dGDP ⇌ ADP + dGTP | cytosol | 2.7.4.6 | BCEN2424_RS08980 or ndk [WP_006478674.1] | -
Nucleoside triphosphate tripolyhydrolase | dGTP + Water → Deoxyguanosine + triphosphate(5-) | cytosol | 3.1.5.1 | WP_011546628.1 | -
ATP:Deoxyguanosine 5-Phosphotransferase | ATP + Deoxyguanosine → ADP + dGMP + proton | cytosol | 2.7.1.113 | ((BCEN2424_RS03745 or WP_011544643.1) and BCEN2424_RS03745) or BCEN2424_RS03745 | -
adenylate kinase (Inorganic triphosphate) | AMP + triphosphate(5-) ⇌ ADP + Diphosphate | cytosol | 2.7.4.3 | adk [WP_006482212.1] or BCEN2424_RS12745 | -
Ribonucleoside-Diphosphate Reductase (UDP) | Reduced thioredoxin + UDP → dUDP + Water + Oxidized thioredoxin | cytosol | 1.17.4.1 | BCEN2424_RS02970 or BCEN2424_RS02965 | -
Sulfate Adenylyltransferase | ATP + proton + sulfate → 5-adenylyl sulfate(2-) + Diphosphate | cytosol | 2.7.7.4 | 331272.8.2521_9.peg or 331272.8.2522_10.peg | -
Adenylyl-Sulfate Kinase | 5-adenylyl sulfate(2-) + ATP → ADP + proton + Phosphoadenosine phosphosulfate | cytosol | 2.7.1.25 | 331272.8.788.peg | -
Thymidine Kinase (ATP:Thymidine) | ATP + Thymidine → ADP + dTMP + proton | cytosol | 2.7.1.145, 2.7.1.21 | WP_011544668.1 | -
UMP Kinase | ATP + UMP ⇌ ADP + UDP | cytosol | 2.7.4.14, 2.7.4.22, 2.7.4.4 | (BCEN2424_RS12745 or adk [WP_006482212.1]) or (WP_011544849.1 or BCEN2424_RS04945) | -
Guanosine Aminohydrolase | Guanosine + Water + proton ⇌ Ammonium + xanthosine | cytosol | 3.5.4.15 | WP_011546604.1 or BCEN2424_RS02150 | -
Xanthosine hydrolase | Water + xanthosine → D-ribose + Xanthine | cytosol | 3.2.2.8 | BCEN2424_RS25995 or WP_011546930.1 | -
ITPcytidine 5-phosphotransferase | Cytidine + ITP(3-) → CMP + proton + IDP(3-) | cytosol | 2.7.4.14 | WP_006476573.1 or BCEN2424_RS05195 | -
Nucleoside-Diphosphate Kinase (ATP:IDP) | ATP + IDP(3-) ⇌ ADP + ITP(3-) | cytosol | 2.7.4.6 | BCEN2424_RS08980 or ndk [WP_006478674.1] | -

Genes: BCEN2424_RS14505, 331272.8.2600_17.peg, adk, BCEN2424_RS12745, WP_011549010.1, WP_011546533.1, BCEN2424_RS00400, WP_011546816.1, BCEN2424_RS02625, WP_011694781.1, BCEN2424_RS02865, WP_011544511.1, WP_006476111.1, WP_011549567.1, WP_011545194.1, BCEN2424_RS09825, BCEN2424_RS07725, WP_006478277.1, BCEN2424_RS24160, WP_011547265.1, BCEN2424_RS11165, 331272.8.788.peg, 331272.8.1822.peg, 331272.8.6345.peg, WP_011544610.1, BCEN2424_RS19175, WP_011548157.1, BCEN2424_RS04300, BCEN2424_RS29280, BCEN2424_RS06120, BCEN2424_RS10505, WP_006479599.1, BCEN2424_RS18435, WP_006476573.1, BCEN2424_RS05195, WP_011546933.1, BCEN2424_RS25980, WP_006476603.1, BCEN2424_RS05060, BCEN2424_RS03745, WP_011544643.1, dcd, BCEN2424_RS12165, BCEN2424_RS04945, WP_011544849.1, WP_011549634.1, BCEN2424_RS09370, WP_011544668.1, BCEN2424_RS30625, BCEN2424_RS22210, BCEN2424_RS15735, BCEN2424_RS31260, BCEN2424_RS24935, BCEN2424_RS26535, WP_006480691.1, WP_006478947.1, WP_011545695.1, 331272.8.2022_17.peg, WP_011546930.1, BCEN2424_RS25995, WP_011549585.1, BCEN2424_RS14760, BCEN2424_RS04120, BCEN2424_RS04115, 331272.8.2020_19.peg, BCEN2424_RS08980, ndk, 331272.8.1837_16.peg, WP_011546628.1, BCEN2424_RS04955, WP_006476619.1, BCEN2424_RS24155, BCEN2424_RS02970, BCEN2424_RS02965, 331272.8.2521_9.peg, 331272.8.2522_10.peg, 331272.8.1088_20.peg, WP_011546604.1, BCEN2424_RS02150

Subsystem: Nucleotide interconversion